Valine, leucine and isoleucine degradation in Lactobacillus johnsonii DPC 6026
Subsystem of Lactobacillus johnsonii DPC 6026 (Tjmoutinho/Lactobacillus), a genome-scale metabolic model of Lactobacillus johnsonii DPC 6026. It holds 4 reactions and 1 gene.
The model file names no subsystems; reactions are grouped by the subsystem or pathway that their identifiers have in BiGG, VMH, KEGG or MetaCyc, so a group may be only a fragment of its pathway.

reaction | equation | compartment | EC | gene rule | PMID
rxn00676_c: acetyl-CoA:propanoyl-CoA 2-C-acetyltransferase | Acetyl-CoA + Propionyl-CoA ⇌ CoA + 2-Methylacetoacetyl-CoA | cytosol | 2.3.1.16, 2.3.1.9 | 909954_._3_._peg_._1413 | -
rxn00804_c: L-leucine:NAD+ oxidoreductase(deaminating) | H2O + NAD + L-Leucine → NADH + NH3 + H+ + 4MOP | cytosol | 1.4.1.9 | - | -
rxn00806_c: L-Leucine:2-oxoglutarate aminotransferase | 2-Oxoglutarate + L-Leucine → L-Glutamate + 4MOP | cytosol | 2.6.1.42, 2.6.1.6, 2.6.1.67 | - | -
rxn01575_c: L-Isoleucine:2-oxoglutarate aminotransferase | 2-Oxoglutarate + L-Isoleucine → L-Glutamate + 3MOP | cytosol | 2.6.1.42 | - | -